Nucleotide metabolism - Shewanella khirikhana
KEGG pathway skh01232
Organism: Shewanella khirikhana (Prokaryotes > Bacteria > other Gammaproteobacteria > Shewanella)
Genes are placed on KEGG's reference pathway by orthology. The organism may not use every step.
Class: Pathway map

## Deoxyribonucleotide biosynthesis, ADP/GDP/CDP/UDP => dATP/dGTP/dCTP/dUTP (module M00053, complete in this genome)
(1) ADP => dADP. dADP + Thioredoxin disulfide + H2O <=> Thioredoxin + ADP (R02017, EC 1.17.4.1). Catalysed by ribonucleoside-diphosphate reductase alpha chain: nrdA (STH12_01405); ribonucleoside-diphosphate reductase beta chain: nrdB (STH12_01404).
(2) dADP <=> dATP. ATP + dADP <=> ADP + dATP (R01137, EC 2.7.4.6). Catalysed by nucleoside-diphosphate kinase: ndk (STH12_00870).
(3) New starting compound: GDP => dGDP. dGDP + Thioredoxin disulfide + H2O <=> GDP + Thioredoxin (R02019, EC 1.17.4.1). Catalysed by ribonucleoside-diphosphate reductase alpha chain: nrdA; ribonucleoside-diphosphate reductase beta chain: nrdB.
(4) dGDP <=> dGTP. ATP + dGDP <=> ADP + dGTP (R01857, EC 2.7.4.6). Catalysed by nucleoside-diphosphate kinase: ndk.
(5) New starting compound: CDP => dCDP. dCDP + Thioredoxin disulfide + H2O <=> Thioredoxin + CDP (R02024, EC 1.17.4.1). Catalysed by ribonucleoside-diphosphate reductase alpha chain: nrdA; ribonucleoside-diphosphate reductase beta chain: nrdB.
(6) dCDP <=> dCTP. ATP + dCDP <=> ADP + dCTP (R02326, EC 2.7.4.6). Catalysed by nucleoside-diphosphate kinase: ndk.
(7) New starting compound: UDP <=> dUDP. dUDP + Thioredoxin disulfide + H2O <=> Thioredoxin + UDP (R02018, EC 1.17.4.1). Catalysed by ribonucleoside-diphosphate reductase alpha chain: nrdA; ribonucleoside-diphosphate reductase beta chain: nrdB.
(8) dUDP <=> dUTP. ATP + dUDP <=> ADP + dUTP (R02331, EC 2.7.4.6). Catalysed by nucleoside-diphosphate kinase: ndk.

## Pyrimidine deoxyribonucleotide biosynthesis, UDP => dTTP (module M00938, complete in this genome)
(1) UDP <=> dUDP. Reaction R02018 (nrdA, nrdB), as in step 7 of module M00053.
(2) dUDP <=> dUTP. Reaction R02331 (ndk), as in step 8 of module M00053.
(3) dUTP => dUMP. dUTP + H2O <=> dUMP + Diphosphate (R02100, EC 3.6.1.23). Catalysed by dUTP diphosphatase: dut (STH12_04013).
(4) dUMP => dTMP. dUMP + 5,10-Methylenetetrahydrofolate <=> Dihydrofolate + dTMP (R02101, EC 2.1.1.45). Catalysed by thymidylate synthase: thyA (STH12_00397).
(5) dTMP => dTDP. ATP + dTMP <=> ADP + dTDP (R02094, EC 2.7.4.9). Catalysed by dTMP kinase: tmk (STH12_01738).
(6) dTDP <=> dTTP. ATP + dTDP <=> ADP + dTTP (R02093, EC 2.7.4.6). Catalysed by nucleoside-diphosphate kinase: ndk.

## Guanine ribonucleotide biosynthesis, IMP => GDP,GTP (module M00050, complete in this genome)
(1) IMP => Xanthosine 5'-phosphate. IMP + NAD+ + H2O <=> Xanthosine 5'-phosphate + NADH + H+ (R01130, EC 1.1.1.205). Catalysed by IMP dehydrogenase: guaB_2 (STH12_02137).
(2) Xanthosine 5'-phosphate => GMP. ATP + Xanthosine 5'-phosphate + Ammonia <=> AMP + Diphosphate + GMP (R01230, EC 6.3.5.2). Catalysed by GMP synthase (glutamine-hydrolysing): guaA (STH12_02136). Alternatively: ATP + Xanthosine 5'-phosphate + L-Glutamine + H2O <=> AMP + Diphosphate + GMP + L-Glutamate (R01231, EC 6.3.5.2). Catalysed by GMP synthase (glutamine-hydrolysing): guaA.
(3) GMP <=> GDP. ATP + GMP <=> ADP + GDP (R00332, EC 2.7.4.8). Catalysed by guanylate kinase: gmk (STH12_03975).
(4) GDP <=> GTP. ATP + GDP <=> ADP + GTP (R00330, EC 2.7.4.6). Catalysed by nucleoside-diphosphate kinase: ndk.

## Pyrimidine ribonucleotide biosynthesis, UMP => UDP/UTP,CDP/CTP (module M00052, complete in this genome)
(1) UMP <=> UDP. ATP + UMP <=> ADP + UDP (R00158, EC 2.7.4.22). Catalysed by uridylate kinase: pyrH (STH12_00696).
(2) UDP <=> UTP. ATP + UDP <=> ADP + UTP (R00156, EC 2.7.4.6). Catalysed by nucleoside-diphosphate kinase: ndk.
(3) UTP => CTP. ATP + UTP + Ammonia <=> ADP + Orthophosphate + CTP (R00571, EC 6.3.4.2). Catalysed by CTP synthase: pyrG (STH12_00574). Alternatively: ATP + UTP + L-Glutamine + H2O <=> ADP + Orthophosphate + CTP + L-Glutamate (R00573, EC 6.3.4.2). Catalysed by CTP synthase: pyrG.
(4) CTP <=> CDP. ATP + CDP <=> ADP + CTP (R00570, EC 2.7.4.6). Catalysed by nucleoside-diphosphate kinase: ndk.

## Adenine ribonucleotide biosynthesis, IMP => ADP,ATP (module M00049, complete in this genome)
(1) IMP => N6-(1,2-Dicarboxyethyl)-AMP. GTP + IMP + L-Aspartate <=> GDP + Orthophosphate + N6-(1,2-Dicarboxyethyl)-AMP (R01135, EC 6.3.4.4). Catalysed by adenylosuccinate synthase: purA (STH12_02989).
(2) N6-(1,2-Dicarboxyethyl)-AMP => AMP. N6-(1,2-Dicarboxyethyl)-AMP <=> Fumarate + AMP (R01083, EC 4.3.2.2). Catalysed by adenylosuccinate lyase: purB (STH12_01787).
(3) AMP <=> ADP. ATP + AMP <=> 2 ADP (R00127, EC 2.7.4.3). Catalysed by adenylate kinase: adk (STH12_00886).
(4) ADP <=> ATP. ATP + NDP <=> ADP + Nucleoside triphosphate (R00331, EC 2.7.4.6). Catalysed by nucleoside-diphosphate kinase: ndk.

## Adenine ribonucleotide degradation, AMP => Urate (module M00958, partly present)
(1) AMP => IMP. Reaction R00181. No gene is listed for this step.
(2) IMP => Inosine. IMP + H2O <=> Inosine + Orthophosphate (R01126, EC 3.1.3.5, 3.1.3.-). Catalysed by 5'-nucleotidase: STH12_02148; 5'-nucleotidase: nagD (STH12_01834); 5'/3'-nucleotidase: surE (STH12_00580); 5'-nucleotidase / UDP-sugar diphosphatase: yfkN (STH12_01715); GMP/IMP 5'-nucleotidase: yrfG (STH12_03866).
(3) From the substrate of step 1: AMP => Adenosine. AMP + H2O <=> Adenosine + Orthophosphate (R00183, EC 3.1.3.5). Catalysed by 5'-nucleotidase: STH12_02148; 5'-nucleotidase: nagD; 5'/3'-nucleotidase: surE; 5'-nucleotidase / UDP-sugar diphosphatase: yfkN.
(4) Adenosine => Inosine. Adenosine + H2O <=> Inosine + Ammonia (R01560, EC 3.5.4.4). Catalysed by adenosine deaminase: add2 (STH12_03755); purine-nucleoside/S-methyl-5'-thioadenosine phosphorylase / adenosine deaminase: yfiH (STH12_02489).
(5) Inosine <=> Hypoxanthine. Inosine + Orthophosphate <=> Hypoxanthine + alpha-D-Ribose 1-phosphate (R01863, EC 2.4.2.1). Catalysed by purine-nucleoside phosphorylase: deoD_1 (STH12_00510), deoD_2 (STH12_03495); purine-nucleoside/S-methyl-5'-thioadenosine phosphorylase / adenosine deaminase: yfiH; purine/pyrimidine-nucleoside phosphorylase: STH12_03361.
(6) Hypoxanthine => Xanthine. Reaction R01768 or R01769. No gene is listed for this step.
(7) Xanthine => Urate. Reaction R02103 or R02107. No gene is listed for this step.

## Guanine ribonucleotide degradation, GMP => Urate (module M00959, partly present)
(1) GMP => Guanosine. GMP + H2O <=> Guanosine + Orthophosphate (R01227, EC 3.1.3.5, 3.1.3.-). Catalysed by 5'-nucleotidase: STH12_02148; 5'-nucleotidase: nagD; 5'/3'-nucleotidase: surE; 5'-nucleotidase / UDP-sugar diphosphatase: yfkN; GMP/IMP 5'-nucleotidase: yrfG.
(2) Guanosine <=> Guanine. Guanosine + Orthophosphate <=> Guanine + alpha-D-Ribose 1-phosphate (R02147, EC 2.4.2.1). Catalysed by purine-nucleoside phosphorylase: deoD_1, deoD_2; purine-nucleoside/S-methyl-5'-thioadenosine phosphorylase / adenosine deaminase: yfiH; purine/pyrimidine-nucleoside phosphorylase: STH12_03361.
(3) Guanine => Xanthine. Reaction R01676. No gene is listed for this step.
(4) Xanthine => Urate. Reaction R02103 or R02107. No gene is listed for this step.

## Further reactions
- AMP => Adenine. AMP + H2O <=> Adenine + D-Ribose 5-phosphate (R00182, EC 3.2.2.4). Catalysed by pyrimidine/purine-5'-nucleotide nucleosidase: ygdH (STH12_02198).
- Adenine <=> AMP. AMP + Diphosphate <=> Adenine + 5-Phospho-alpha-D-ribose 1-diphosphate (R00190, EC 2.4.2.7). Catalysed by adenine phosphoribosyltransferase: apt (STH12_00880).
- Hypoxanthine => IMP. IMP + Diphosphate <=> Hypoxanthine + 5-Phospho-alpha-D-ribose 1-diphosphate (R01132, EC 2.4.2.8). Catalysed by hypoxanthine phosphoribosyltransferase: hpt (STH12_00292).
- dGTP => Deoxyguanosine. dGTP + H2O <=> Deoxyguanosine + Triphosphate (R01856, EC 3.1.5.1). Catalysed by dGTPase: dgt (STH12_01372).
- dGMP => Deoxyguanosine. dGMP + H2O <=> Deoxyguanosine + Orthophosphate (R01968, EC 3.1.3.5, 3.1.3.89). Catalysed by 5'-nucleotidase: STH12_02148; 5'-nucleotidase: nagD; 5'/3'-nucleotidase: surE; 5'-deoxynucleotidase: yfbR (STH12_01373); 5'-nucleotidase / UDP-sugar diphosphatase: yfkN.
- Deoxyguanosine <=> Guanine. Deoxyguanosine + Orthophosphate <=> Guanine + 2-Deoxy-D-ribose 1-phosphate (R01969, EC 2.4.2.1). Catalysed by purine-nucleoside phosphorylase: deoD_1, deoD_2.
- Guanine => GMP. GMP + Diphosphate <=> Guanine + 5-Phospho-alpha-D-ribose 1-diphosphate (R01229, EC 2.4.2.8). Catalysed by hypoxanthine phosphoribosyltransferase: hpt.
- dGMP <=> dGDP. ATP + dGMP <=> ADP + dGDP (R02090, EC 2.7.4.8). Catalysed by guanylate kinase: gmk.
- CMP => Cytosine. CMP + H2O <=> Cytosine + D-Ribose 5-phosphate (R00510, EC 3.2.2.10). Catalysed by pyrimidine/purine-5'-nucleotide nucleosidase: ygdH.
- Uracil => UMP. UMP + Diphosphate <=> Uracil + 5-Phospho-alpha-D-ribose 1-diphosphate (R00966, EC 2.4.2.9). Catalysed by uracil phosphoribosyltransferase: upp (STH12_01831).
- UMP => Uridine. UMP + H2O <=> Uridine + Orthophosphate (R00963, EC 3.1.3.5, 3.1.3.-). Catalysed by 5'-nucleotidase: STH12_02148; 5'-nucleotidase: nagD; 5'/3'-nucleotidase: surE; pyrimidine 5'-nucleotidase: yjjG (STH12_03998); 5'-nucleotidase / UDP-sugar diphosphatase: yfkN.
- Uridine => UMP. ATP + Uridine <=> ADP + UMP (R00964, EC 2.7.1.48). Catalysed by uridine kinase: udk (STH12_01742).
- UMP => Uracil. UMP + H2O <=> Uracil + D-Ribose 5-phosphate (R12955, EC 3.2.2.10). Catalysed by pyrimidine/purine-5'-nucleotide nucleosidase: ygdH.
- Uridine => UMP. GTP + Uridine <=> GDP + UMP (R00968, EC 2.7.1.48). Catalysed by uridine kinase: udk.
- Uridine <=> Uracil. Uridine + Orthophosphate <=> Uracil + alpha-D-Ribose 1-phosphate (R01876, EC 2.4.2.2, 2.4.2.3). Catalysed by uridine phosphorylase: udp (STH12_04117); purine/pyrimidine-nucleoside phosphorylase: STH12_03361.
- CMP => Cytidine. CMP + H2O <=> Cytidine + Orthophosphate (R00511, EC 3.1.3.5, 3.1.3.-). Catalysed by 5'-nucleotidase: STH12_02148; 5'-nucleotidase: nagD; 5'/3'-nucleotidase: surE; pyrimidine 5'-nucleotidase: yjjG; 5'-nucleotidase / UDP-sugar diphosphatase: yfkN.
- Cytidine => CMP. ATP + Cytidine <=> ADP + CMP (R00513, EC 2.7.1.48). Catalysed by uridine kinase: udk.
- CMP <=> CDP. ATP + CMP <=> ADP + CDP (R00512, EC 2.7.4.25). Catalysed by CMP/dCMP kinase: cmk (STH12_01412).
- Cytidine => CMP. GTP + Cytidine <=> GDP + CMP (R00517, EC 2.7.1.48). Catalysed by uridine kinase: udk.
- Cytidine => Uridine. Cytidine + H2O <=> Uridine + Ammonia (R01878, EC 3.5.4.5). Catalysed by cytidine deaminase: cdd (STH12_01663).
- Cytidine <=> Cytosine. Cytidine + Orthophosphate <=> Cytosine + alpha-D-Ribose 1-phosphate (R02296, EC 2.4.2.2). Catalysed by purine/pyrimidine-nucleoside phosphorylase: STH12_03361.
- dUMP => dUDP. ATP + dUMP <=> ADP + dUDP (R02098, EC 2.7.4.9). Catalysed by dTMP kinase: tmk.
- dUMP => Deoxyuridine. dUMP + H2O <=> Deoxyuridine + Orthophosphate (R02102, EC 3.1.3.5, 3.1.3.89, 3.1.3.-). Catalysed by 5'-nucleotidase: STH12_02148; 5'-nucleotidase: nagD; 5'/3'-nucleotidase: surE; 5'-deoxynucleotidase: yfbR; pyrimidine 5'-nucleotidase: yjjG; 5'-nucleotidase / UDP-sugar diphosphatase: yfkN.
- Deoxyuridine => dUMP. ATP + Deoxyuridine <=> ADP + dUMP (R02099, EC 2.7.1.21). Catalysed by thymidine kinase: tdk (STH12_00732).
- dCMP => Deoxycytidine. dCMP + H2O <=> Deoxycytidine + Orthophosphate (R01664, EC 3.1.3.5, 3.1.3.89, 3.1.3.-). Catalysed by 5'-nucleotidase: STH12_02148; 5'-nucleotidase: nagD; 5'/3'-nucleotidase: surE; 5'-deoxynucleotidase: yfbR; pyrimidine 5'-nucleotidase: yjjG; 5'-nucleotidase / UDP-sugar diphosphatase: yfkN.
- dCMP <=> dCDP. ATP + dCMP <=> ADP + dCDP (R01665, EC 2.7.4.25). Catalysed by CMP/dCMP kinase: cmk.
- Deoxycytidine => Deoxyuridine. Deoxycytidine + H2O <=> Deoxyuridine + Ammonia (R02485, EC 3.5.4.5). Catalysed by cytidine deaminase: cdd.
- dCTP => dUTP. dCTP + H2O <=> dUTP + Ammonia (R02325, EC 3.5.4.13). Catalysed by dCTP deaminase: dcd (STH12_01741).
- dTMP => Thymidine. dTMP + H2O <=> Thymidine + Orthophosphate (R01569, EC 3.1.3.5, 3.1.3.89, 3.1.3.-). Catalysed by 5'-nucleotidase: STH12_02148; 5'-nucleotidase: nagD; 5'/3'-nucleotidase: surE; 5'-deoxynucleotidase: yfbR; pyrimidine 5'-nucleotidase: yjjG; 5'-nucleotidase / UDP-sugar diphosphatase: yfkN.
- Thymidine => dTMP. ATP + Thymidine <=> ADP + dTMP (R01567, EC 2.7.1.21). Catalysed by thymidine kinase: tdk.
- dTMP => Thymine. dTMP + H2O <=> Thymine + 2-Deoxy-D-ribose 1-phosphate (R12956, EC 3.2.2.10). Catalysed by pyrimidine/purine-5'-nucleotide nucleosidase: ygdH.
- Thymidine <=> Thymine. Thymidine + Orthophosphate <=> Thymine + 2-Deoxy-D-ribose 1-phosphate (R01570, EC 2.4.2.2, 2.4.2.4). Catalysed by thymidine phosphorylase: deoA (STH12_00508); purine/pyrimidine-nucleoside phosphorylase: STH12_03361.
- dTTP => dTMP. dTTP + H2O <=> dTMP + Diphosphate (R11323, EC 3.6.1.9, 3.6.1.-). Catalysed by nucleoside triphosphate diphosphatase: mazG (STH12_00573); nucleoside triphosphate pyrophosphatase: yhdE (STH12_04195).
- Inosine <=> IMP. ATP + Inosine <=> ADP + IMP (R01131, EC 2.7.1.73). Catalysed by inosine kinase: gsk (STH12_00888).
- Adenosine <=> Adenine. Adenosine + Orthophosphate <=> Adenine + alpha-D-Ribose 1-phosphate (R01561, EC 2.4.2.1). Catalysed by purine-nucleoside phosphorylase: deoD_1, deoD_2; purine-nucleoside/S-methyl-5'-thioadenosine phosphorylase / adenosine deaminase: yfiH; purine/pyrimidine-nucleoside phosphorylase: STH12_03361.
- Xanthine => Xanthosine 5'-phosphate. Xanthosine 5'-phosphate + Diphosphate <=> Xanthine + 5-Phospho-alpha-D-ribose 1-diphosphate (R02142, EC 2.4.2.8). Catalysed by hypoxanthine phosphoribosyltransferase: hpt.
- Xanthosine 5'-phosphate => Xanthosine. Xanthosine 5'-phosphate + H2O <=> Xanthosine + Orthophosphate (R02719, EC 3.1.3.5). Catalysed by 5'-nucleotidase: STH12_02148; 5'-nucleotidase: nagD; 5'/3'-nucleotidase: surE; 5'-nucleotidase / UDP-sugar diphosphatase: yfkN.
- Xanthosine <=> Xanthine. Xanthosine + Orthophosphate <=> Xanthine + alpha-D-Ribose 1-phosphate (R02297, EC 2.4.2.1). Catalysed by purine-nucleoside phosphorylase: deoD_1, deoD_2; purine/pyrimidine-nucleoside phosphorylase: STH12_03361.
- ATP => AMP. ATP + H2O <=> AMP + Diphosphate (R00087, EC 3.6.1.9). Catalysed by nucleoside triphosphate diphosphatase: mazG.
- ATP => dATP. ATP + Formate <=> dATP + CO2 + H2O (R11634, EC 1.1.98.6). Catalysed by ribonucleoside-triphosphate reductase (formate): nrdD (STH12_00844).
- GTP => GMP. GTP + H2O <=> GMP + Diphosphate (R00426, EC 3.6.1.9). Catalysed by nucleoside triphosphate diphosphatase: mazG.
- GTP => dGTP. GTP + Formate <=> dGTP + CO2 + H2O (R11633, EC 1.1.98.6). Catalysed by ribonucleoside-triphosphate reductase (formate): nrdD.
- UTP => UMP. UTP + H2O <=> UMP + Diphosphate (R00662, EC 3.6.1.9, 3.6.1.-). Catalysed by nucleoside triphosphate diphosphatase: mazG; nucleoside triphosphate pyrophosphatase: yhdE; UTP pyrophosphatase: STH12_00839.
- UTP => dUTP. UTP + Formate <=> dUTP + CO2 + H2O (R11635, EC 1.1.98.6). Catalysed by ribonucleoside-triphosphate reductase (formate): nrdD.
- CTP => CMP. CTP + H2O <=> CMP + Diphosphate (R00515, EC 3.6.1.9, 3.6.1.-). Catalysed by nucleoside triphosphate diphosphatase: mazG; nucleoside triphosphate pyrophosphatase: yhdE.
- CTP => dCTP. CTP + Formate <=> dCTP + CO2 + H2O (R11636, EC 1.1.98.6). Catalysed by ribonucleoside-triphosphate reductase (formate): nrdD.
- Guanosine <=> GMP. ATP + Guanosine <=> ADP + GMP (R01228, EC 2.7.1.73). Catalysed by inosine kinase: gsk.
- XTP => Xanthosine 5'-phosphate. XTP + H2O <=> Xanthosine 5'-phosphate + Diphosphate (R02720, EC 3.6.1.66). Catalysed by XTP/dITP diphosphohydrolase: rdgB (STH12_02264).
- dIDP <=> dITP. ATP + dIDP <=> ADP + dITP (R03530, EC 2.7.4.6). Catalysed by nucleoside-diphosphate kinase: ndk.
- dITP => 2'-Deoxyinosine 5'-phosphate. dITP + H2O <=> 2'-Deoxyinosine 5'-phosphate + Diphosphate (R03531, EC 3.6.1.66). Catalysed by XTP/dITP diphosphohydrolase: rdgB.
- 2'-Deoxyinosine 5'-phosphate => Deoxyinosine. 2'-Deoxyinosine 5'-phosphate + H2O <=> Deoxyinosine + Orthophosphate (R12958, EC 3.1.3.5, 3.1.3.89). Catalysed by 5'-nucleotidase: STH12_02148; 5'-nucleotidase: nagD; 5'/3'-nucleotidase: surE; 5'-deoxynucleotidase: yfbR; 5'-nucleotidase / UDP-sugar diphosphatase: yfkN.
- Deoxyinosine <=> Hypoxanthine. Deoxyinosine + Orthophosphate <=> Hypoxanthine + 2-Deoxy-D-ribose 1-phosphate (R02748, EC 2.4.2.1). Catalysed by purine-nucleoside phosphorylase: deoD_1, deoD_2.
- XTP => XDP. XTP + H2O <=> XDP + Orthophosphate (R12589, EC 3.6.1.73). Catalysed by inosine/xanthosine triphosphatase: STH12_02650.
- ITP => IDP. ITP + H2O <=> IDP + Orthophosphate (R00719, EC 3.6.1.73). Catalysed by inosine/xanthosine triphosphatase: STH12_02650.
- IDP <=> ITP. ATP + IDP <=> ADP + ITP (R00722, EC 2.7.4.6). Catalysed by nucleoside-diphosphate kinase: ndk.
- dAMP <=> dADP. ATP + dAMP <=> ADP + dADP (R01547, EC 2.7.4.3). Catalysed by adenylate kinase: adk.
- dAMP => Deoxyadenosine. dAMP + H2O <=> Deoxyadenosine + Orthophosphate (R02088, EC 3.1.3.5, 3.1.3.89). Catalysed by 5'-nucleotidase: STH12_02148; 5'-nucleotidase: nagD; 5'/3'-nucleotidase: surE; 5'-deoxynucleotidase: yfbR; 5'-nucleotidase / UDP-sugar diphosphatase: yfkN.
- Deoxyadenosine => Deoxyinosine. Deoxyadenosine + H2O <=> Deoxyinosine + Ammonia (R02556, EC 3.5.4.4). Catalysed by adenosine deaminase: add2.
- Deoxyadenosine <=> Adenine. Deoxyadenosine + Orthophosphate <=> Adenine + 2-Deoxy-D-ribose 1-phosphate (R02557, EC 2.4.2.1). Catalysed by purine-nucleoside phosphorylase: deoD_1, deoD_2.

## Modules complete in this genome
- Adenine ribonucleotide biosynthesis, IMP => ADP,ATP (M00049)
- Guanine ribonucleotide biosynthesis, IMP => GDP,GTP (M00050)
- Pyrimidine ribonucleotide biosynthesis, UMP => UDP/UTP,CDP/CTP (M00052)
- Deoxyribonucleotide biosynthesis, ADP/GDP/CDP/UDP => dATP/dGTP/dCTP/dUTP (M00053)
- Pyrimidine deoxyribonucleotide biosynthesis, UDP => dTTP (M00938)
